One subsystem of Gut microbiome atlas model msp_0250, a genome-scale metabolic model of [Ruminococcus] lactaris (metagenomic species pangenome msp_0250): 21 reactions.
The model file names no subsystems; reactions are grouped by the subsystem or pathway that their identifiers have in BiGG, VMH, KEGG or MetaCyc, so a group may be only a fragment of its pathway.

1. beta-D-Glucoside glucohydrolase, EC 3.2.1.21
   H2O + CELB → 2 beta-D-Glucose  (cytosol)

2. 1,4-beta-D-Glucan glucohydrolase, EC 3.2.1.74, 3.2.1.21
   H2O + CELB → 2 D-Glucose  (cytosol)

3. Cellobiose:orthophosphate alpha-D-glucosyltransferase, EC 2.4.1.20
   Phosphate + H+ + CELB ⇌ D-Glucose + Glucose-1-phosphate  (cytosol)

4. Amylomaltase (maltotriose), EC 2.4.1.25
   Maltose + Amylotriose ⇌ D-Glucose + Maltotetraose  (cytosol)

5. Amylomaltase (maltotetraose), EC 2.4.1.25
   Maltose + Maltotetraose ⇌ D-Glucose + Maltopentaose  (cytosol)

6. Amylomaltase (maltopentaose), EC 2.4.1.25
   Maltose + Maltopentaose ⇌ D-Glucose + Maltohexaose  (cytosol)

7. Sucrose:orthophosphate alpha-D-glucosyltransferase, EC 2.4.1.7
   Phosphate + H+ + Sucrose ⇌ D-Fructose + Glucose-1-phosphate  (cytosol)

8. ATP:alpha-D-glucose-1-phosphate adenyltransferase, EC 2.7.7.27
   ATP + Glucose-1-phosphate ⇌ PPi + ADPglucose  (cytosol)

9. CTP:D-glucose-1-phosphate cytidylyltransferase, EC 2.7.7.33
   CTP + Glucose-1-phosphate ⇌ PPi + CDP-glucose  (cytosol)

10. 1,4-alpha-D-Glucan:orthophosphate alpha-D-glucosyltransferase, EC 2.4.1.1
   Phosphate + H+ + Starch ⇌ Glucose-1-phosphate + Amylose  (cytosol)

11. UDPglucuronate 4-epimerase, EC 5.1.3.6
   UDPglucuronate ⇌ UDPgalacturonate  (cytosol)

12. beta-D-Glucose 1-phosphate 1,6-phosphomutase, EC 5.4.2.6
   beta-D-Glucose 1-phosphate ⇌ beta-D-Glucose 6-phosphate  (cytosol)

13. Protein-N(pai)-phosphohistidine:sugar N(pai)-phosphotransferase, EC 2.7.1.69
   H+ + Sucrose + Protein N-pros-phosphohistidine → 6-Phosphosucrose + Protein histidine  (cytosol)

14. Sucrose 6-phosphate fructohydrolase, EC 3.2.1.26
   H2O + 6-Phosphosucrose → D-glucose-6-phosphate + D-Fructose  (cytosol)

15. Cyclomaltodextrin dextrin-hydrolase (decyclizing), EC 3.2.1.54
   H2O + Cyclomaltodextrin → Maltodextrin  (cytosol)

16. D-Glucoside glucohydrolase, EC 3.2.1.21
   H2O + D-Glucoside → D-Glucose + ROH  (cytosol)

17. 1,4-alpha-D-Glucan maltohydrolase, EC 3.2.1.2
   Starch → 4 D-Glucose + Maltose  (cytosol)

18. alpha-D-Glucoside glucohydrolase, EC 3.2.1.20
   H2O + Maltose → 2 D-Glucose  (cytosol)

19. Maltose alpha-D-glucosylmutase, EC 5.4.99.16
   Maltose ⇌ TRHL  (cytosol)

20. rxn11965, EC 2.7.1.69
   H+ + TRHL + Protein N-pros-phosphohistidine → Trehalose 6-phosphate + Protein histidine  (cytosol)

21. Protein-N(pai)-phosphohistidine:sugar N(pai)-phosphotransferase, EC 2.7.1.69
   H+ + Maltose + Protein N-pros-phosphohistidine → maltose-6-phosphate + Protein histidine  (cytosol)

Subsystem: Starch and sucrose metabolism